Sphingolipid metabolism - Paenibacillus sp. YPG26
KEGG pathway payg00600
Organism: Paenibacillus sp. YPG26 (Prokaryotes > Bacteria > Bacilli > Paenibacillus)
Derived from the reference map by orthology, which does not show that the pathway is active here.
Only part of this genome's gene assignments is listed here.
Class: Metabolism > Lipid metabolism

Reactions:
  Digalactosylceramide => Galactosylceramide. Digalactosylceramide + H2O <=> Galactosylceramide + D-Galactose (R04019, EC 3.2.1.22). Catalysed by alpha-galactosidase: LDO05_01425.
  alpha-D-Galactosyl-(1->4)-beta-D-galactosyl-(1->4)-beta-D-glucosyl-(1<->1)-ceramide => Lactosylceramide. alpha-D-Galactosyl-(1->4)-beta-D-galactosyl-(1->4)-beta-D-glucosyl-(1<->1)-ceramide + H2O <=> D-Galactose + Lactosylceramide (R03618, EC 3.2.1.22). Catalysed by alpha-galactosidase: LDO05_01425.
